One subsystem of EcuniculiGBM1 (maureencarey/paradigm), a genome-scale metabolic model of an organism or community that the file does not name: 14 reactions and 12 genes.
The model file names no subsystems; reactions are grouped by the subsystem or pathway that their identifiers have in BiGG, VMH, KEGG or MetaCyc, so a group may be only a fragment of its pathway.

reaction | equation | compartment | EC | gene rule | PMID
Triose-phosphate isomerase | Dihydroxyacetone phosphate → Glyceraldehyde 3-phosphate | cytosol | 5.3.1.1 | ECU05_0320-t26_1-p1 or ECU11_0230-t26_1-p1 | -
Glyceraldehyde-3-phosphate dehydrogenase | Glyceraldehyde 3-phosphate + NAD+ + Phosphate → 3-Phospho-D-glyceroyl phosphate + H+ + NADH | cytosol | 1.2.1.12, 1.2.1.59 | ECU07_0800-t26_1-p1 | -
Diphosphoglyceromutase | 3-Phospho-D-glyceroyl phosphate → 2 3 Disphospho D glycerate + H+ | cytosol | 5.4.2.4 | ECU10_1060-t26_1-p1 | -
Glucose 6 phosphate isomerase | Beta D glucose 6 phosphate → D-Fructose 6-phosphate | cytosol | 5.3.1.9 | ECU05_0650-t26_1-p1 | -
Phosphofructokinase | ATP + D-Fructose 6-phosphate → ADP + D-Fructose 1,6-bisphosphate + H+ | cytosol | 2.7.1.11 | (ECU03_0680-t26_1-p1 and ECU03_0680-t26_1-p1) or ECU03_0680-t26_1-p1 | -
Enolase | D-Glycerate 2-phosphate → H2O + Phosphoenolpyruvate | cytosol | 4.2.1.11 | ECU10_1690-t26_1-p1 | -
Pyruvate kinase | ADP + H+ + Phosphoenolpyruvate → ATP + Pyruvate | cytosol | 2.7.1.40 | ECU09_0640-t26_1-p1 | -
Pyruvate dehydrogenase | CoA + NAD+ + Pyruvate → Acetyl-CoA + CO2 + NADH | cytosol | 1.2.4.1, 1.8.1.4, 1.2.1.51, 2.3.1.12 | (ECU04_1160-t26_1-p1 and ECU09_1040-t26_1-p1) or ECU04_1160-t26_1-p1 | -
Phosphoglycerate mutase | D-Glycerate 2-phosphate → 3-Phospho-D-glycerate | cytosol | 5.4.2.11, 5.4.2.12, 5.4.2.1 | ECU10_1060-t26_1-p1 | -
Phosphoglycerate kinase | 3-Phospho-D-glycerate + ATP → 3-Phospho-D-glyceroyl phosphate + ADP | cytosol | 2.7.2.3 | ECU05_0320-t26_1-p1 | -
Alcohol dehydrogenase (ethanol, NADP) | Ethanol + NADP+ → Acetaldehyde + H+ + NADPH | cytosol | 1.1.1.71, 1.1.1.2 | ECU01_0970-t26_1-p1 | -
Phosphoglucomutase | D-Glucose 1-phosphate → Alpha-D-glucose 6 phosphate | cytosol | 5.4.2.2, 5.4.2.5 | ECU03_0340-t26_1-p1 | -
Glucose-6-phosphate isomerase | D-Glucose 6-phosphate → D-Fructose 6-phosphate | cytosol | 5.3.1.9 | ECU05_0650-t26_1-p1 | -
Glucose-6-phosphate isomerase (g6p-B) | Beta D glucose 6 phosphate → Beta-D-Fructose 6-phosphate | cytosol | 5.3.1.9 | ECU05_0650-t26_1-p1 | -

Subsystem: Glycolysis / Gluconeogenesis